One subsystem of BiGGr 374923_7, a genome-scale metabolic model of Shigella flexneri 1a (genome 374923.7): 58 reactions and 22 genes.

- guanine [extracellular space] <-> guanine [periplasm]. Guanine transport via diffusion (extracellular to periplasm), encoded by IEOAGEKA_04246.
- inosine [extracellular space] <-> inosine [periplasm]. inosine transport via diffusion (extracellular to periplasm), encoded by IEOAGEKA_04246.
- Coprogen [extracellular space] + hydron [periplasm] -> Coprogen [periplasm] + hydron [cytosol]. Coprogen transport via ton system (extracellular), encoded by IEOAGEKA_03364 and (IEOAGEKA_03198 and IEOAGEKA_01279 and IEOAGEKA_01278).
- maltose [extracellular space] -> maltose [periplasm]. maltoseMaltotriose transport via diffusion (extracellular to periplasm) irreversible, encoded by IEOAGEKA_00065.
- D-glucopyranose [extracellular space] -> D-glucopyranose [periplasm]. glucose transport via diffusion (extracellular to periplasm), encoded by IEOAGEKA_00065.
- Fe-enterobactin [extracellular space] + hydron [periplasm] -> Fe-enterobactin [periplasm] + hydron [cytosol]. Fe-enterobactin transport via ton system (extracellular), encoded by IEOAGEKA_04103 and (IEOAGEKA_03198 and IEOAGEKA_01279 and IEOAGEKA_01278).
- Maltotriose [extracellular space] -> Maltotriose [periplasm]. Maltotriose transport via diffusion (extracellular to periplasm) irreversible, encoded by IEOAGEKA_00065.
- Maltotetraose [extracellular space] -> Maltotetraose [periplasm]. MaltotetraoseMaltotriose transport via diffusion (extracellular to periplasm) irreversible, encoded by IEOAGEKA_00065.
- Maltopentaose [extracellular space] -> Maltopentaose [periplasm]. MaltopentaoseMaltotriose transport via diffusion (extracellular to periplasm) irreversible, encoded by IEOAGEKA_00065.
- 2'-deoxyuridine [extracellular space] <-> 2'-deoxyuridine [periplasm]. deoxyuridine transport via diffusion (extracellular to periplasm), encoded by IEOAGEKA_04246.
- aerobactinate(3-) [periplasm] + hydron [periplasm] -> aerobactinate(3-) [extracellular space] + hydron [cytosol]. aerobactin secretion (to extracellular), no gene assigned.
- uridine [extracellular space] <-> uridine [periplasm]. uridine transport via diffusion (extracellular to periplasm), encoded by IEOAGEKA_04246.
- ferroheme b(2-) [periplasm] -> ferroheme b(2-) [extracellular space]. protoheme transport irreversible out via diffusion (periplasm to extracellular), no gene assigned.
- dodecanoate [extracellular space] -> dodecanoate [periplasm]. Fatty acid (dodecanoate) transport via facilitated irreversible diffusion (extracellular to periplasm), encoded by IEOAGEKA_01962.
- tetradecanoate [extracellular space] -> tetradecanoate [periplasm]. Tetradecanoate transport via facilitated irreversible diffusion (extracellular to periplasm), encoded by IEOAGEKA_01962.
- hexadecanoate [extracellular space] -> hexadecanoate [periplasm]. Hexadecanoate transport via facilitated irreversible diffusion (extracellular to periplasm), encoded by IEOAGEKA_01962.
- octadecanoate [extracellular space] -> octadecanoate [periplasm]. Octadecanoate transport via facilitated irreversible diffusion (extracellular to periplasm), encoded by IEOAGEKA_01962.
- oleate [extracellular space] -> oleate [periplasm]. Octadecenoate (n-C18:1) transport via facilitated irreversible diffusion (extracellular to periplasm), encoded by IEOAGEKA_01962.
- Ferrichrome [extracellular space] + hydron [periplasm] -> Ferrichrome [periplasm] + hydron [cytosol]. Ferrichrome transport via ton system (extracellular), encoded by (IEOAGEKA_03198 and IEOAGEKA_01279 and IEOAGEKA_01278) and IEOAGEKA_04508.
- Aerobactin [extracellular space] + hydron [periplasm] -> Aerobactin [periplasm] + hydron [cytosol]. Aerobactin transport via ton system (extracellular), no gene assigned.
- adenosine [extracellular space] <-> adenosine [periplasm]. adenosine transport via diffusion (extracellular to periplasm), encoded by IEOAGEKA_04246.
- Fe(III)hydroxamate [extracellular space] + hydron [periplasm] -> Fe(III)hydroxamate [periplasm] + hydron [cytosol]. Fe(III)hydroxamine transport via ton system (extracellular), encoded by (IEOAGEKA_03198 and IEOAGEKA_01279 and IEOAGEKA_01278) and IEOAGEKA_04508.
- 1,4-alpha-D-glucan [extracellular space] -> 1,4-alpha-D-glucan [periplasm]. 1,4-alpha-D-glucan transport via diffusion (extracellular to periplasm) irreversible, encoded by IEOAGEKA_00065.
- 2'-deoxyadenosine [extracellular space] <-> 2'-deoxyadenosine [periplasm]. deoxyadenosine transport via diffusion (extracellular to periplasm), encoded by IEOAGEKA_04246.
- 2'-deoxycytidine [extracellular space] <-> 2'-deoxycytidine [periplasm]. deoxycytidine transport via diffusion (extracellular to periplasm), encoded by IEOAGEKA_04246.
- N-acetyl-beta-neuraminate [extracellular space] <-> N-acetyl-beta-neuraminate [periplasm]. N-acetylneuraminate transport via diffusion (extracellular to periplasm), encoded by IEOAGEKA_00023 or IEOAGEKA_03622 or IEOAGEKA_02090.
- myristoleate [extracellular space] -> myristoleate [periplasm]. Tetradecenoate transport via facilitated irreversible diffusion (extracellular to periplasm), encoded by IEOAGEKA_01962.
- palmitoleate [extracellular space] -> palmitoleate [periplasm]. Hexadecenoate transport via facilitated irreversible diffusion (extracellular to periplasm), encoded by IEOAGEKA_01962.
- Maltohexaose [extracellular space] -> Maltohexaose [periplasm]. Maltohexaose transport via diffusion (extracellular to periplasm) irreversible, encoded by IEOAGEKA_00065.
- Ferric 2,3-dihydroxybenzoylserine [extracellular space] + hydron [periplasm] -> Ferric 2,3-dihydroxybenzoylserine [periplasm] + hydron [cytosol]. Ferric 2,3-dihydroxybenzoylserine transport via ton system (extracellular), encoded by ((IEOAGEKA_03198 and IEOAGEKA_01279 and IEOAGEKA_01278) and IEOAGEKA_03807) or ((IEOAGEKA_03198 and IEOAGEKA_01279 and IEOAGEKA_01278) and IEOAGEKA_02154).
- Generic ferrioxamine-Fe-III [extracellular space] + hydron [periplasm] -> Generic ferrioxamine-Fe-III [periplasm] + hydron [cytosol]. Ferroxamine transport via ton system (extracellular), encoded by IEOAGEKA_04508 and (IEOAGEKA_03198 and IEOAGEKA_01279 and IEOAGEKA_01278).
- myo-inositol hexakisphosphate(12-) [extracellular space] -> myo-inositol hexakisphosphate(12-) [periplasm]. myo-inositol phosphate transport via diffusion (extracellular to periplasm), no gene assigned.
- chloramphenicol [periplasm] + hydron [periplasm] -> chloramphenicol [extracellular space] + hydron [cytosol]. Chloramphenicol transport via TolC system, encoded by (IEOAGEKA_04184 and IEOAGEKA_01252 and IEOAGEKA_01857) or (IEOAGEKA_04184 and IEOAGEKA_01252 and IEOAGEKA_04185).
- Fusidic acid [periplasm] + hydron [periplasm] -> Fusidic acid [extracellular space] + hydron [cytosol]. Fusidic acid transport via TolC system, encoded by (IEOAGEKA_04184 and IEOAGEKA_01252 and IEOAGEKA_04185) or (IEOAGEKA_04184 and IEOAGEKA_01252 and IEOAGEKA_01857).
- hydron [periplasm] + minocycline zwitterion [periplasm] -> hydron [cytosol] + minocycline zwitterion [extracellular space]. Minocycline transport via TolC system, encoded by (IEOAGEKA_04184 and IEOAGEKA_01252 and IEOAGEKA_01857) or (IEOAGEKA_04184 and IEOAGEKA_01252 and IEOAGEKA_04185).
- doxorubicin [periplasm] + hydron [periplasm] -> doxorubicin [extracellular space] + hydron [cytosol]. Doxorubicin transport via TolC system, encoded by (IEOAGEKA_04184 and IEOAGEKA_01252 and IEOAGEKA_04185) or (IEOAGEKA_04184 and IEOAGEKA_01252 and IEOAGEKA_01857).
- hydron [periplasm] + tetracycline zwitterion [periplasm] -> hydron [cytosol] + tetracycline zwitterion [extracellular space]. Tetracycline transport via TolC system, encoded by (IEOAGEKA_04184 and IEOAGEKA_01252 and IEOAGEKA_01857) or (IEOAGEKA_04184 and IEOAGEKA_01252 and IEOAGEKA_04185).
- methane [extracellular space] <-> methane [periplasm]. Methane Transport(extracellular via diffusion), no gene assigned.
- 3-sulfopropanediol(1-) [extracellular space] <-> 3-sulfopropanediol(1-) [periplasm]. 2,3-dihydroxypropane 1-sulfonate transport via diffusion, encoded by IEOAGEKA_00325.
- FMN [periplasm] <-> FMN [extracellular space]. FMN transport, outer membrane, encoded by IEOAGEKA_03622 or IEOAGEKA_04349 or IEOAGEKA_02090.
- cellobiose [extracellular space] <-> cellobiose [periplasm]. Cellobiose transport via diffusion (extracellular to periplasm), encoded by IEOAGEKA_04349 or IEOAGEKA_03622 or IEOAGEKA_02090.
- FAD [periplasm] <-> FAD [extracellular space]. FAD transport, outer membrane, encoded by IEOAGEKA_04349 or IEOAGEKA_02090 or IEOAGEKA_03622.
- 2-deoxy-D-glucopyranose [extracellular space] <-> 2-deoxy-D-glucopyranose [periplasm]. 2-Deoxy-D-glucose transport via diffusion (extracellular), encoded by IEOAGEKA_04349 or IEOAGEKA_02090 or IEOAGEKA_03622.
- 6-sulfo-alpha-D-quinovose(1-) [extracellular space] <-> 6-sulfo-alpha-D-quinovose(1-) [periplasm]. sulphoquinovose transport via diffusion, encoded by IEOAGEKA_00325.
- cob(I)alamin(1-) [extracellular space] + hydron [periplasm] -> cob(I)alamin(1-) [periplasm] + hydron [cytosol]. Cob(1)alamin transport via ton system (extermal), encoded by (IEOAGEKA_03198 and IEOAGEKA_01279 and IEOAGEKA_01278) and IEOAGEKA_00213.
- cobinamide [extracellular space] + hydron [periplasm] -> cobinamide [periplasm] + hydron [cytosol]. Cobinamide transport via ton system (extermal), encoded by (IEOAGEKA_03198 and IEOAGEKA_01279 and IEOAGEKA_01278) and IEOAGEKA_00213.
- 1-O-methyl-Beta-D-glucuronate [extracellular space] <-> 1-O-methyl-Beta-D-glucuronate [periplasm]. 1-O-methyl-Beta-D-glucuronate via diffusion (extracellular), encoded by IEOAGEKA_04349 or IEOAGEKA_02090 or IEOAGEKA_03622.
- (2R,4S)-2-methyltetrahydrofuran-2,3,3,4-tetrol [extracellular space] <-> (2R,4S)-2-methyltetrahydrofuran-2,3,3,4-tetrol [periplasm]. Ai2 transport, outer membrane, encoded by IEOAGEKA_02090 or IEOAGEKA_03622 or IEOAGEKA_04349.
- caesium(1+) [extracellular space] <-> caesium(1+) [periplasm]. cesium transport via diffusion, encoded by IEOAGEKA_03622 or IEOAGEKA_02090 or IEOAGEKA_04349.
- cobamamide [extracellular space] + hydron [periplasm] -> cobamamide [periplasm] + hydron [cytosol]. Adenosylcobalimin transport via ton system (extermal), encoded by (IEOAGEKA_03198 and IEOAGEKA_01279 and IEOAGEKA_01278) and IEOAGEKA_00213.
- methylphosphonate(1-) [extracellular space] <-> methylphosphonate(1-) [periplasm]. methylphosphonic acid transport via diffusion (extracellular to periplasm), encoded by IEOAGEKA_03622 or IEOAGEKA_04349 or IEOAGEKA_02090.
- N-(4-aminobenzoyl)-L-glutamate [extracellular space] <-> N-(4-aminobenzoyl)-L-glutamate [periplasm]. p-aminobenzoyl glutamate transport via diffusion (extracellular to periplasm), encoded by IEOAGEKA_04349 or IEOAGEKA_02090 or IEOAGEKA_03622.
- Fe(III)dicitrate [extracellular space] + hydron [periplasm] -> Fe(III)dicitrate [periplasm] + hydron [cytosol]. Ferric-dicitrate transport via ton system (extracellular), encoded by GAP.
- copper(1+) [cytosol] + hydron [extracellular space] -> copper(1+) [extracellular space] + hydron [cytosol]. copper transport out via proton antiport, encoded by GAP.
- hydron [periplasm] + novobiocin [periplasm] -> hydron [cytosol] + novobiocin [extracellular space]. Novobiocin transport via TolC system, encoded by (IEOAGEKA_04184 and IEOAGEKA_01252 and IEOAGEKA_01857) or (IEOAGEKA_04184 and IEOAGEKA_01252 and IEOAGEKA_04185).
- novobiocin [extracellular space] <-> novobiocin [periplasm]. Novobiocin transport via diffusion (extracellular to periplasm), spontaneous (no gene).
- hydron [periplasm] + rifampicin [periplasm] -> hydron [cytosol] + rifampicin [extracellular space]. Rifampin transport via TolC system, encoded by (IEOAGEKA_04184 and IEOAGEKA_01252 and IEOAGEKA_04185) or (IEOAGEKA_04184 and IEOAGEKA_01252 and IEOAGEKA_01857).
- rifampicin [extracellular space] <-> rifampicin [periplasm]. Rifampin transport via diffusion (extracellular to periplasm), spontaneous (no gene).

Genes: IEOAGEKA_04246, IEOAGEKA_03364, IEOAGEKA_03198, IEOAGEKA_01279, IEOAGEKA_01278, IEOAGEKA_00065, IEOAGEKA_04103, IEOAGEKA_01962, IEOAGEKA_04508, IEOAGEKA_00023, IEOAGEKA_03622, IEOAGEKA_02090, IEOAGEKA_03807, IEOAGEKA_02154, IEOAGEKA_04184, IEOAGEKA_01252, IEOAGEKA_01857, IEOAGEKA_04185, IEOAGEKA_00325, IEOAGEKA_04349, IEOAGEKA_00213, GAP

Subsystem: Transport, Outer Membrane